EMBL GEMs Acinetobacter pittii PHEA 2: Methylglyoxal Metabolism
Organism: Acinetobacter pittii PHEA 2
4 reactions and 7 genes.
The model file names no subsystems; reactions are grouped by the subsystem or pathway that their identifiers have in BiGG, VMH, KEGG or MetaCyc, so a group may be only a fragment of its pathway.

- Dihydroxyacetone phosphate => Methylglyoxal + Phosphate in the cytosol. Methylglyoxal synthase (EC 4.2.3.3), encoded by YP_004996378.1 (can also be spontaneous).
- H+ + Methylglyoxal + NADPH => Acetol + NADP+ in the cytosol. Aldose reductase (methylglyoxal) (EC 1.1.1.-), encoded by YP_004995462.1 or YP_004997179.1 or YP_004997180.1.
- Reduced glutathione + Methylglyoxal => (R)-S-Lactoylglutathione in the cytosol. Lactoylglutathione lyase (EC 4.4.1.5), encoded by YP_004996165.1.
- H2O + (R)-S-Lactoylglutathione => Reduced glutathione + H+ + D-Lactate in the cytosol. Hydroxyacylglutathione hydrolase (EC 3.1.2.6), encoded by YP_004995337.1 or YP_004995948.1.